De Novo Triacylglycerol Biosynthesis TG(24:0/24:1(15Z)/18:3(9Z,12Z,15Z)) (SMP0020381, PW021256)

Organism: Homo sapiens
Category: Metabolic

Summary:
A triglyceride (TG, triacylglycerol, TAG, or triacylglyceride) is an ester derived from glycerol and three fatty acids. Triglycerides are the main constituents of body fat in humans and other animals, as well as vegetable fat. They are also present in the blood to enable the bidirectional transference of adipose fat and blood glucose from the liver, and are a major component of human skin oils. (Wikipedia) De novo biosynthesis of triglycerides is also known as the phosphatidic acid pathway, and it is mainly associated with the liver and adipose tissue. All membrane-localized enzymes are coloured dark green in the image. First, dihydroxyacetone phosphate (or glycerone phosphate) from glycolysis is used by the cytosolic enzyme glycerol-3-phosphate dehydrogenase [NAD(+)] to synthesize sn-glycerol 3-phosphate. Second, the mitochondrial outer membrane enzyme glycerol-3-phosphate acyltransferase esterifies an acyl-group to the sn-1 position of sn-glycerol 3-phosphate to form 1-acyl-sn-glycerol 3-phosphate (lysophosphatidic acid or LPA). The next three steps are localized to the endoplasmic reticulum membrane. The enzyme 1-acyl-sn-glycerol-3-phosphate acyltransferase converts LPA into phosphatidic acid (1,2-diacyl-sn-glycerol 3-phosphate) by esterifying an acyl-group to the sn-2 position of the glycerol backbone. Next, magnesium-dependent phosphatidate phosphatase catalyzes the conversion of phosphatidic acid into diacylglycerol. Last, the enzyme diacylglycerol O-acyltransferase synthesizes triacylglycerol from diacylglycerol and a fatty acyl-CoA.

Reactions:
1. NADH + Dihydroxyacetone phosphate + Hydrogen Ion => NAD + Glycerol 3-phosphate; catalyst: Glycerol-3-phosphate dehydrogenase [NAD(+)], cytoplasmic (GPD1)
2. Tetracosanoyl-CoA + Glycerol 3-phosphate => Coenzyme A + LPA(24:0/0:0); catalyst: Glycerol-3-phosphate acyltransferase 1, mitochondrial (GPAM)
3. Nervonoyl-CoA + LPA(24:0/0:0) => Coenzyme A + PA(24:0/24:1(15Z)); catalyst: 1-acyl-sn-glycerol-3-phosphate acyltransferase alpha (AGPAT1)
4. PA(24:0/24:1(15Z)) + Water => DG(24:0/24:1(15Z)/0:0) + Phosphate; catalyst: Phosphatidate phosphatase LPIN1 (LPIN1)
5. DG(24:0/24:1(15Z)/0:0) + alpha-Linolenoyl-CoA => TG(24:0/24:1(15Z)/18:3(9Z,12Z,15Z)) + Coenzyme A; catalyst: Diacylglycerol O-acyltransferase 1 (DGAT1)

Linked pathways:
Glycolysis via Dihydroxyacetone phosphate

Proteins:
Glycerol-3-phosphate acyltransferase 1, mitochondrial (GPAM, Q9HCL2); Glycerol-3-phosphate dehydrogenase [NAD(+)], cytoplasmic (GPD1, P21695); 1-acyl-sn-glycerol-3-phosphate acyltransferase alpha (AGPAT1, Q99943); Diacylglycerol O-acyltransferase 1 (DGAT1, O75907); Phosphatidate phosphatase LPIN1 (LPIN1, Q14693)

Metabolites:
Coenzyme A; DG(24:0/24:1(15Z)/0:0); Dihydroxyacetone phosphate; Glycerol 3-phosphate; Hydrogen Ion; LPA(24:0/0:0); NAD; NADH; Nervonoyl-CoA; PA(24:0/24:1(15Z)); Phosphate; TG(24:0/24:1(15Z)/18:3(9Z,12Z,15Z)); Tetracosanoyl-CoA; Water; alpha-Linolenoyl-CoA

References:
PMID 18238778, PMID 21873652, PMID 16214399, PMID 8944226, PMID 24549054, PMID 7772607, PMID 14702039, PMID 17974005